Pseudomonas_E_sp__S3_bc03__testmultiplegenomes_RAST_fbamodel_SEED_model (TheMEMOLab/SalmonMicrobialGenomeAtlas_SMGA): Lipopolysaccharide biosynthesis
Organism: an organism or community that the file does not name
18 reactions and 17 genes.
The model file names no subsystems; reactions are grouped by the subsystem or pathway that their identifiers have in BiGG, VMH, KEGG or MetaCyc, so a group may be only a fragment of its pathway.

1. phosphoenolpyruvate D arabinose 5 phosphate C 1 carboxyvinyltransferase phosphate hydrolysing 2 carboxy 2 oxoethyl forming (rxn02331_c0), EC 2.5.1.55, 4.1.2.16
   H2O + Phosphoenolpyruvate + D-Arabinose5-phosphate => Phosphate + 3-Deoxy-D-manno-octulosonate8-phosphate  (cytosol_0)
   Genes: Pseudomonas_E_sp._S3_bc03__testmultiplegenomes.RAST.CDS.1538

2. 3-Deoxy-D-manno-octulosonate-8-phosphate 8-phosphohydrolase (rxn02404_c0), EC 3.1.3.45
   H2O + 3-Deoxy-D-manno-octulosonate8-phosphate => Phosphate + KDO  (cytosol_0)
   Genes: Pseudomonas_E_sp._S3_bc03__testmultiplegenomes.RAST.CDS.1812

3. CTP:3-deoxy-D-manno-octulosonate cytidylyltransferase (rxn02405_c0), EC 2.7.7.38
   CTP + KDO => PPi + H+ + CMP-KDO  (cytosol_0)
   Genes: Pseudomonas_E_sp._S3_bc03__testmultiplegenomes.RAST.CDS.4564

4. CMP 3 deoxy D manno oct 2 ulosonate KDO lipid IVA 3 deoxy D manno oct 2 ulosonate transferase (rxn03439_c0), EC 2.4.99.13
   CMP-KDO + KDO-lipid IV(A) <=> CMP + H+ + kdo2-lipid iva  (cytosol_0)
   Genes: Pseudomonas_E_sp._S3_bc03__testmultiplegenomes.RAST.CDS.2197

5. Endotoxin Synthesis (lauroyl transferase) (rxn06865_c0), EC 2.3.1.-, 2.3.1.241
   kdo2-lipid iva + Dodecanoyl-ACP => Lauroyl-KDO2-lipid IV(A) + ACP  (cytosol_0)
   Genes: Pseudomonas_E_sp._S3_bc03__testmultiplegenomes.RAST.CDS.917 or Pseudomonas_E_sp._S3_bc03__testmultiplegenomes.RAST.CDS.2689

6. Endotoxin Synthesis (myristoyl transferase) (rxn06848_c0), EC 2.3.1.-
   Myristoyl-ACP + Lauroyl-KDO2-lipid IV(A) => ACP + kdo2-lipid a  (cytosol_0)
   Genes: unknown gene

7. CMP 3 deoxy D manno oct 2 ulosonate lipid IVA 3 deoxy D manno oct 2 ulosonate transferase (rxn03182_c0), EC 2.4.99.12
   CMP-KDO + Lipid IV(A) <=> CMP + H+ + KDO-lipid IV(A)  (cytosol_0)
   Genes: Pseudomonas_E_sp._S3_bc03__testmultiplegenomes.RAST.CDS.2197

8. 3 Hydroxytetradecanoly acyl carrier protein UDP N acetyl glucosamine 3 O 3 hydroxytetradecanoyltransferase (rxn06729_c0), EC 2.3.1.129
   UDP-N-acetylglucosamine + H+ + HMA => UDP-3-O-(beta-hydroxymyristoyl)-N-acetylglucosamine + ACP  (cytosol_0)
   Genes: Pseudomonas_E_sp._S3_bc03__testmultiplegenomes.RAST.CDS.1547 or (Pseudomonas_E_sp._S3_bc03__testmultiplegenomes.RAST.CDS.2256 or Pseudomonas_E_sp._S3_bc03__testmultiplegenomes.RAST.CDS.2257 or Pseudomonas_E_sp._S3_bc03__testmultiplegenomes.RAST.CDS.4582)

9. UDP 3 O 3R 3 hydroxymyristoyl N acetylglucosamine amidohydrolase (rxn03146_c0), EC 3.5.1.108
   H2O + UDP-3-O-(beta-hydroxymyristoyl)-N-acetylglucosamine <=> Acetate + UDP-3-O-(beta-hydroxymyristoyl)-D-glucosamine  (cytosol_0)
   Genes: Pseudomonas_E_sp._S3_bc03__testmultiplegenomes.RAST.CDS.3883

10. 3R 3 hydroxymyristoyl acyl carrier protein UDP 3 O 3R 3 hydroxymyristoyl alpha D glucosamine N acetyltransferase (rxn06723_c0), EC 2.3.1.191
   UDP-3-O-(beta-hydroxymyristoyl)-D-glucosamine + HMA => UDP-2,3-bis(3-hydroxytetradecanoyl)glucosamine + ACP  (cytosol_0)
   Genes: Pseudomonas_E_sp._S3_bc03__testmultiplegenomes.RAST.CDS.1549

11. UDP 2 3 bis3 hydroxytetradecanoylglucosamine 2 3 bis 3 hydroxytetradecanoyl alpha D glucosaminyl 1 phosphate 2 3 bis3 hydroxytetradecanoyl glucosaminyltransferase (rxn03159_c0), EC 2.4.1.182
   UDP-2,3-bis(3-hydroxytetradecanoyl)glucosamine + Lipid X <=> UDP + Lipid A disaccharide  (cytosol_0)
   Genes: Pseudomonas_E_sp._S3_bc03__testmultiplegenomes.RAST.CDS.1546

12. ATP 2 3 2 3 tetrakis3 hydroxytetradecanoyl D glucosaminyl beta D 1 6 glucosaminyl alpha phosphate 4 O phosphotransferase (rxn03181_c0), EC 2.7.1.130
   ATP + Lipid A disaccharide => ADP + H+ + Lipid IV(A)  (cytosol_0)
   Genes: Pseudomonas_E_sp._S3_bc03__testmultiplegenomes.RAST.CDS.4562

13. UDP 2 3 bis3R 3 hydroxymyristoyl alpha D glucosamine 2 3 bis3R 3 hydroxymyristoyl beta D glucosaminyl 1 phosphate phosphohydrolase (rxn03130_c0), EC 3.6.1.54
   H2O + UDP-2,3-bis(3-hydroxytetradecanoyl)glucosamine => 2 H+ + UMP + Lipid X  (cytosol_0)
   Genes: Pseudomonas_E_sp._S3_bc03__testmultiplegenomes.RAST.CDS.5200

14. D glycero beta D manno heptose 7 phosphate aldose ketose isomerase (rxn03917_c0), EC 5.3.1.28
   Sedoheptulose7-phosphate => D-Glycero-D-manno-heptose7-phosphate  (cytosol_0)
   Genes: unknown gene

15. ATP D glycero beta D manno heptose 7 phosphate 1 phosphotransferase (rxn03918_c0), EC 2.7.1.167
   ATP + D-Glycero-D-manno-heptose7-phosphate => ADP + H+ + D-Glycero-D-manno-heptose1-7-bisphosphate  (cytosol_0)
   Genes: Pseudomonas_E_sp._S3_bc03__testmultiplegenomes.RAST.CDS.2204 or Pseudomonas_E_sp._S3_bc03__testmultiplegenomes.RAST.CDS.2204

16. D glycero beta D manno heptose 1 7 bisphosphate 7 phosphohydrolase (rxn03919_c0), EC 3.1.3.82
   H2O + D-Glycero-D-manno-heptose1-7-bisphosphate => Phosphate + D-Glycero-D-manno-heptose1-phosphate  (cytosol_0)
   Genes: Pseudomonas_E_sp._S3_bc03__testmultiplegenomes.RAST.CDS.2693

17. ATP D glycero beta D manno heptose 1 phosphate adenylyltransferase (rxn03916_c0), EC 2.7.7.70
   ATP + D-Glycero-D-manno-heptose1-phosphate => PPi + ADP-D-glycero-D-manno-heptose  (cytosol_0)
   Genes: Pseudomonas_E_sp._S3_bc03__testmultiplegenomes.RAST.CDS.2204 or Pseudomonas_E_sp._S3_bc03__testmultiplegenomes.RAST.CDS.2204

18. ADP-D-glycero-D-manno-heptose 6-epimerase (rxn03511_c0), EC 5.1.3.20
   ADP-D-glycero-D-manno-heptose => ADP-L-glycero-D-manno-heptose  (cytosol_0)
   Genes: unknown gene

Genes: Pseudomonas_E_sp._S3_bc03__testmultiplegenomes.RAST.CDS.4562, Pseudomonas_E_sp._S3_bc03__testmultiplegenomes.RAST.CDS.1538, Pseudomonas_E_sp._S3_bc03__testmultiplegenomes.RAST.CDS.2204, Pseudomonas_E_sp._S3_bc03__testmultiplegenomes.RAST.CDS.1812, Pseudomonas_E_sp._S3_bc03__testmultiplegenomes.RAST.CDS.2693, Pseudomonas_E_sp._S3_bc03__testmultiplegenomes.RAST.CDS.1546, Pseudomonas_E_sp._S3_bc03__testmultiplegenomes.RAST.CDS.1549, Pseudomonas_E_sp._S3_bc03__testmultiplegenomes.RAST.CDS.3883, Pseudomonas_E_sp._S3_bc03__testmultiplegenomes.RAST.CDS.4564, Pseudomonas_E_sp._S3_bc03__testmultiplegenomes.RAST.CDS.917, Pseudomonas_E_sp._S3_bc03__testmultiplegenomes.RAST.CDS.2689, Pseudomonas_E_sp._S3_bc03__testmultiplegenomes.RAST.CDS.2197, Pseudomonas_E_sp._S3_bc03__testmultiplegenomes.RAST.CDS.1547, Pseudomonas_E_sp._S3_bc03__testmultiplegenomes.RAST.CDS.2256, Pseudomonas_E_sp._S3_bc03__testmultiplegenomes.RAST.CDS.2257, Pseudomonas_E_sp._S3_bc03__testmultiplegenomes.RAST.CDS.4582, Pseudomonas_E_sp._S3_bc03__testmultiplegenomes.RAST.CDS.5200